Cardiolipin Biosynthesis CL(i-16:0/i-16:0/21:0/23:0) (PW466993)

Organism: Homo sapiens
Category: Metabolic

Description:
Cardiolipin (CL) is an important component of the inner mitochondrial membrane where it constitutes about 20% of the total lipid composition. It is essential for the optimal function of numerous enzymes that are involved in mitochondrial energy metabolism (Wikipedia). Cardiolipin biosynthesis occurs mainly in the mitochondria, but there also exists an alternative synthesis route for CDP-diacylglycerol that takes place in the endoplasmic reticulum. This second route may supplement this pathway. All membrane-localized enzymes are coloured dark green in the image. First, dihydroxyacetone phosphate (or glycerone phosphate) from glycolysis is used by the cytosolic enzyme glycerol-3-phosphate dehydrogenase [NAD(+)] to synthesize sn-glycerol 3-phosphate. Second, the mitochondrial outer membrane enzyme glycerol-3-phosphate acyltransferase esterifies an acyl-group to the sn-1 position of sn-glycerol 3-phosphate to form 1-acyl-sn-glycerol 3-phosphate (lysophosphatidic acid or LPA). Third, the enzyme 1-acyl-sn-glycerol-3-phosphate acyltransferase converts LPA into phosphatidic acid (PA or 1,2-diacyl-sn-glycerol 3-phosphate) by esterifying an acyl-group to the sn-2 position of the glycerol backbone. PA is then transferred to the inner mitochondrial membrane to continue cardiolipin synthesis. Fourth, magnesium-dependent phosphatidate cytidylyltransferase catalyzes the conversion of PA into CDP-diacylglycerol. Fifth, CDP-diacylglycerol--glycerol-3-phosphate 3-phosphatidyltransferase synthesizes phosphatidylglycerophosphate (PGP). Sixth, phosphatidylglycerophosphatase and protein-tyrosine phosphatase dephosphorylates PGP to form phosphatidylglycerol (PG). Last, cardiolipin synthase catalyzes the synthesis of cardiolipin by transferring a phosphatidyl group from a second CDP-diacylglycerol to PG. It requires a divalent metal cation cofactor.

Reactions among these elements:
1. Dihydroxyacetone phosphate + NADH => Glycerol 3-phosphate + NAD; catalysed by Glycerol-3-phosphate dehydrogenase [NAD(+)], cytoplasmic (GPD1)

Proteins:
Glycerol-3-phosphate dehydrogenase [NAD(+)], cytoplasmic (GPD1, P21695); 1-Acyl-sn-glycerol-3-phosphate acyltransferase epsilon (AGPAT5, Q9NUQ2); Phosphatidate cytidylyltransferase 2 (CDS2, O95674); CDP-diacylglycerol--glycerol-3-phosphate 3-phosphatidyltransferase, mitochondrial (PGS1, Q32NB8); Phosphatidylglycerophosphatase and protein-tyrosine phosphatase 1 (PTPMT1, Q8WUK0); Cardiolipin synthase (CRLS1, Q9UJA2); Glycerol-3-phosphate acyltransferase

Genes in the diagram:
GPAM

Metabolites:
CDP-DG(i-16:0/i-16:0); Coenzyme A; Cytidine monophosphate; Cytidine triphosphate; Dihydroxyacetone phosphate; Glycerol 3-phosphate; Hydrogen Ion; Isohexadecanoyl-CoA; NAD; NADH; PG(16:0/16:0); Phosphate; Pyrophosphate; Water

References:
PMID 16678169, PMID 21173190, PMID 22409430, PMID 16460752